BiGGr 562_58149: Transport, Outer Membrane Porin (part 2 of 2)
Organism: Escherichia coli (genome 562.58149)
268 reactions and 9 genes.
The model file names no subsystems; reactions are grouped by the subsystem or pathway that their identifiers have in BiGG, VMH, KEGG or MetaCyc, so a group may be only a fragment of its pathway.

- N-acetyl-D-glucosamine [extracellular space] <=> N-acetyl-D-glucosamine [periplasm]. N-Acetyl-D-glucosamine transport via diffusion (extracellular to periplasm), encoded by HGMBMBNG_03508 or HGMBMBNG_02847 or HGMBMBNG_02370 or HGMBMBNG_01542.
- L-methionine [extracellular space] <=> L-methionine [periplasm]. L-methionine transport via diffusion (extracellular to periplasm), encoded by HGMBMBNG_03508 or HGMBMBNG_02847 or HGMBMBNG_02370 or HGMBMBNG_01542.
- D-mannitol [extracellular space] <=> D-mannitol [periplasm]. mannitol transport via diffusion (extracellular to periplasm), encoded by HGMBMBNG_02370 or HGMBMBNG_01542 or HGMBMBNG_03508 or HGMBMBNG_02847.
- D-glucopyranose 6-phosphate(2-) [extracellular space] <=> D-glucopyranose 6-phosphate(2-) [periplasm]. glucose 6-phosphate transport via diffusion (extracellular to periplasm), encoded by HGMBMBNG_03508 or HGMBMBNG_02847 or HGMBMBNG_02370 or HGMBMBNG_01542.
- sodium(1+) [extracellular space] <=> sodium(1+) [periplasm]. sodium transport via diffusion (extracellular to periplasm), encoded by HGMBMBNG_03508 or HGMBMBNG_02847 or HGMBMBNG_02370 or HGMBMBNG_01542.
- molybdate [extracellular space] <=> molybdate [periplasm]. molybdate transport via diffusion (extracellular to periplasm), encoded by HGMBMBNG_03508 or HGMBMBNG_02847 or HGMBMBNG_02370 or HGMBMBNG_01542.
- nickel(2+) [extracellular space] <=> nickel(2+) [periplasm]. nickel transport via diffusion (extracellular to periplasm), encoded by HGMBMBNG_03508 or HGMBMBNG_02847 or HGMBMBNG_02370 or HGMBMBNG_01542.
- nicotinate [extracellular space] <=> nicotinate [periplasm]. Nicotinic acid transport via diffusion (extracellular to periplasm), encoded by HGMBMBNG_03508 or HGMBMBNG_02847 or HGMBMBNG_02370 or HGMBMBNG_01542.
- ammonium [extracellular space] <=> ammonium [periplasm]. ammonia transport via diffusion (extracellular to periplasm), encoded by HGMBMBNG_02370 or HGMBMBNG_01542 or HGMBMBNG_03508 or HGMBMBNG_02847.
- hydrogen peroxide [extracellular space] <=> hydrogen peroxide [periplasm]. hydrogen peroxide transport via diffusion (external), encoded by HGMBMBNG_03508 or HGMBMBNG_02847 or HGMBMBNG_02370 or HGMBMBNG_01542.
- adenine [extracellular space] <=> adenine [periplasm]. adenine transport via diffusion (extracellular to periplasm), encoded by HGMBMBNG_03508 or HGMBMBNG_02847 or HGMBMBNG_02370 or HGMBMBNG_01542.
- arsenite(3-) [extracellular space] <=> arsenite(3-) [periplasm]. arsenite transport via diffusion (extracellular to periplasm), encoded by HGMBMBNG_03508 or HGMBMBNG_02847 or HGMBMBNG_02370 or HGMBMBNG_01542.
- agmatinium(2+) [extracellular space] <=> agmatinium(2+) [periplasm]. agmatine transport via diffusion (extracellular to periplasm), encoded by HGMBMBNG_03508 or HGMBMBNG_02847 or HGMBMBNG_02370 or HGMBMBNG_01542.
- L-alanine [extracellular space] <=> L-alanine [periplasm]. L-alanine transport via diffusion (extracellular to periplasm), encoded by HGMBMBNG_03508 or HGMBMBNG_02370 or HGMBMBNG_01542 or HGMBMBNG_02847.
- beta-alanine [extracellular space] <=> beta-alanine [periplasm]. beta-alanine transport via diffusion (extracellular to periplasm), encoded by HGMBMBNG_03508 or HGMBMBNG_02847 or HGMBMBNG_02370 or HGMBMBNG_01542.
- D-alanine [extracellular space] <=> D-alanine [periplasm]. D-Alanine transport via diffusion (extracellular to periplasm), encoded by HGMBMBNG_03508 or HGMBMBNG_02847 or HGMBMBNG_02370 or HGMBMBNG_01542.
- 2-(alpha-D-mannosyl)-D-glycerate [extracellular space] <=> 2-(alpha-D-mannosyl)-D-glycerate [periplasm]. 2-O-alpha-mannosyl-D-glycerate transport via diffusion (extracellular to periplasm), encoded by HGMBMBNG_03508 or HGMBMBNG_02847 or HGMBMBNG_02370 or HGMBMBNG_01542.
- adenosine 5'-monophosphate(2-) [extracellular space] <=> adenosine 5'-monophosphate(2-) [periplasm]. AMP transport via diffusion (extracellular to periplasm), encoded by HGMBMBNG_01542 or HGMBMBNG_03508 or HGMBMBNG_02847 or HGMBMBNG_02370.
- D-fructofuranuronate [extracellular space] <=> D-fructofuranuronate [periplasm]. D-fructuronate transport via diffusion (extracellular), encoded by HGMBMBNG_03508 or HGMBMBNG_02847 or HGMBMBNG_02370 or HGMBMBNG_01542.
- aldehydo-L-arabinose [extracellular space] <=> aldehydo-L-arabinose [periplasm]. L-arabinose transport via diffusion (extracellular to periplasm), encoded by HGMBMBNG_03508 or HGMBMBNG_02847 or HGMBMBNG_02370 or HGMBMBNG_01542.
- L-argininium(1+) [extracellular space] <=> L-argininium(1+) [periplasm]. L-arginine transport via diffusion (extracellular to periplasm), encoded by HGMBMBNG_03508 or HGMBMBNG_02847 or HGMBMBNG_02370 or HGMBMBNG_01542.
- L-ascorbic acid [extracellular space] <=> L-ascorbic acid [periplasm]. L-ascorbate transport via diffusion (extracellular to periplasm), encoded by HGMBMBNG_03508 or HGMBMBNG_02847 or HGMBMBNG_02370 or HGMBMBNG_01542.
- D-glycerate [extracellular space] <=> D-glycerate [periplasm]. D-glycerate transport via diffusion (extracellular to periplasm), encoded by HGMBMBNG_03508 or HGMBMBNG_02847 or HGMBMBNG_02370 or HGMBMBNG_01542.
- butyrate [extracellular space] <=> butyrate [periplasm]. Butyrate transport via diffusion (extracellular to periplasm), encoded by HGMBMBNG_03508 or HGMBMBNG_02847 or HGMBMBNG_02370 or HGMBMBNG_01542.
- choline [extracellular space] <=> choline [periplasm]. choline transport via diffusion (extracellular to periplasm), encoded by HGMBMBNG_03508 or HGMBMBNG_02847 or HGMBMBNG_02370 or HGMBMBNG_01542.
- S-methyl-L-methionine [extracellular space] <=> S-methyl-L-methionine [periplasm]. S-methyl-L-methionine transport via diffusion (extracellular to periplasm), encoded by HGMBMBNG_03508 or HGMBMBNG_02847 or HGMBMBNG_02370 or HGMBMBNG_01542.
- iron(3+) [extracellular space] <=> iron(3+) [periplasm]. iron (III) transport via diffusion (extracellular to periplasm), encoded by HGMBMBNG_03508 or HGMBMBNG_02847 or HGMBMBNG_02370 or HGMBMBNG_01542.
- magnesium(2+) [extracellular space] <=> magnesium(2+) [periplasm]. magnesium (Mg+2) transport via diffusion (extracellular to periplasm), encoded by HGMBMBNG_03508 or HGMBMBNG_02847 or HGMBMBNG_02370 or HGMBMBNG_01542.
- zinc(2+) [extracellular space] <=> zinc(2+) [periplasm]. zinc (Zn+2) transport via diffusion (extracellular to periplasm), encoded by HGMBMBNG_03508 or HGMBMBNG_02847 or HGMBMBNG_02370 or HGMBMBNG_01542.
- cadmium(2+) [extracellular space] <=> cadmium(2+) [periplasm]. cadmium (Cd+2) transport via diffusion (extracellular to periplasm), encoded by HGMBMBNG_03508 or HGMBMBNG_02847 or HGMBMBNG_02370 or HGMBMBNG_01542.
- CO2 [extracellular space] <=> CO2 [periplasm]. CO2 transport via diffusion (extracellular to periplasm), encoded by HGMBMBNG_03508 or HGMBMBNG_02847 or HGMBMBNG_02370 or HGMBMBNG_01542.
- (R)-carnitine [extracellular space] <=> (R)-carnitine [periplasm]. L-carnitine transport via diffusion (extracellular to periplasm), encoded by HGMBMBNG_03508 or HGMBMBNG_02847 or HGMBMBNG_02370 or HGMBMBNG_01542.
- cobalt(2+) [extracellular space] <=> cobalt(2+) [periplasm]. cobalt (Co+2) transport via diffusion (extracellular to periplasm), encoded by HGMBMBNG_03508 or HGMBMBNG_02847 or HGMBMBNG_02370 or HGMBMBNG_01542.
- 2'-deoxyinosine [extracellular space] <=> 2'-deoxyinosine [periplasm]. deoxyinosine transport via diffusion (extracellular to periplasm), encoded by HGMBMBNG_03508 or HGMBMBNG_02847 or HGMBMBNG_02370 or HGMBMBNG_01542.
- 2'-deoxyinosine 5'-phosphate(2-) [extracellular space] <=> 2'-deoxyinosine 5'-phosphate(2-) [periplasm]. dIMP transport via diffusion (extracellular to periplasm), encoded by HGMBMBNG_03508 or HGMBMBNG_02847 or HGMBMBNG_02370 or HGMBMBNG_01542.
- dimethyl sulfide [extracellular space] <=> dimethyl sulfide [periplasm]. Dimethyl sulfide transport via diffusion (extracellular to periplasm), encoded by HGMBMBNG_03508 or HGMBMBNG_02847 or HGMBMBNG_02370 or HGMBMBNG_01542.
- cytosine [extracellular space] <=> cytosine [periplasm]. cytosine transport via diffusion (extracellular to periplasm), encoded by HGMBMBNG_03508 or HGMBMBNG_02847 or HGMBMBNG_02370 or HGMBMBNG_01542.
- cyanate [extracellular space] <=> cyanate [periplasm]. Cyanate transport via diffusion (extracellular to periplasm), encoded by HGMBMBNG_01542 or HGMBMBNG_03508 or HGMBMBNG_02847 or HGMBMBNG_02370.
- mercury(2+) [extracellular space] <=> mercury(2+) [periplasm]. mercury (Hg+2) transport via diffusion (extracellular to periplasm), encoded by HGMBMBNG_03508 or HGMBMBNG_02847 or HGMBMBNG_02370 or HGMBMBNG_01542.
- xanthosine [extracellular space] <=> xanthosine [periplasm]. xanthosine transport via diffusion (extracellular to periplasm), encoded by HGMBMBNG_03508 or HGMBMBNG_02847 or HGMBMBNG_02370 or HGMBMBNG_01542.
- L-cysteine zwitterion [extracellular space] <=> L-cysteine zwitterion [periplasm]. L-cysteine transport via diffusion (extracellular to periplasm), encoded by HGMBMBNG_03508 or HGMBMBNG_02847 or HGMBMBNG_02370 or HGMBMBNG_01542.
- cytidine [extracellular space] <=> cytidine [periplasm]. cytidine transport via diffusion (extracellular to periplasm), encoded by HGMBMBNG_03508 or HGMBMBNG_02847 or HGMBMBNG_02370 or HGMBMBNG_01542.
- dihydroxyacetone [extracellular space] <=> dihydroxyacetone [periplasm]. Dihydroxyacetone transport via diffusion (extracellular to periplasm), encoded by HGMBMBNG_03508 or HGMBMBNG_02847 or HGMBMBNG_02370 or HGMBMBNG_01542.
- ethanol [extracellular space] <=> ethanol [periplasm]. ethanol transport via diffusion (extracellular to periplasm), encoded by HGMBMBNG_03508 or HGMBMBNG_02847 or HGMBMBNG_02370 or HGMBMBNG_01542.
- decanoate [extracellular space] <=> decanoate [periplasm]. Decanoate transport via diffusion (extracellular to periplasm), encoded by HGMBMBNG_03508 or HGMBMBNG_02847 or HGMBMBNG_02370 or HGMBMBNG_01542.
- acetoacetate [extracellular space] <=> acetoacetate [periplasm]. acetoacetate transport via diffusion (extracellular to periplasm), encoded by HGMBMBNG_03508 or HGMBMBNG_02847 or HGMBMBNG_02370 or HGMBMBNG_01542.
- 2'-deoxyguanosine [extracellular space] <=> 2'-deoxyguanosine [periplasm]. deoxyguanosine transport via diffusion (extracellular to periplasm), encoded by HGMBMBNG_03508 or HGMBMBNG_02847 or HGMBMBNG_02370 or HGMBMBNG_01542.
- hydrogen sulfide [extracellular space] <=> hydrogen sulfide [periplasm]. h2s transport via diffusion (extracellular to periplasm), encoded by HGMBMBNG_02370 or HGMBMBNG_01542 or HGMBMBNG_03508 or HGMBMBNG_02847.
- tyraminium [extracellular space] <=> tyraminium [periplasm]. tyramine transport via diffusion (extracellular to periplasm), encoded by HGMBMBNG_03508 or HGMBMBNG_02847 or HGMBMBNG_02370 or HGMBMBNG_01542.
- cytidine 5'-monophosphate(2-) [extracellular space] <=> cytidine 5'-monophosphate(2-) [periplasm]. CMP transport via diffusion (extracellular to periplasm), encoded by HGMBMBNG_03508 or HGMBMBNG_02847 or HGMBMBNG_02370 or HGMBMBNG_01542.
- dUMP(2-) [extracellular space] <=> dUMP(2-) [periplasm]. dUMP transport via diffusion (extracellular to periplasm), encoded by HGMBMBNG_03508 or HGMBMBNG_02847 or HGMBMBNG_02370 or HGMBMBNG_01542.
- 5'-xanthylate(2-) [extracellular space] <=> 5'-xanthylate(2-) [periplasm]. XMP transport via diffusion (extracellular to periplasm), encoded by HGMBMBNG_03508 or HGMBMBNG_02847 or HGMBMBNG_02370 or HGMBMBNG_01542.
- formaldehyde [extracellular space] <=> formaldehyde [periplasm]. formaldehyde transport via diffusion (extracellular to periplasm), encoded by HGMBMBNG_03508 or HGMBMBNG_02847 or HGMBMBNG_02370 or HGMBMBNG_01542.
- copper(2+) [extracellular space] <=> copper(2+) [periplasm]. copper (Cu+2) transport via diffusion (extracellular to periplasm), encoded by HGMBMBNG_02370 or HGMBMBNG_01542 or HGMBMBNG_03508 or HGMBMBNG_02847.
- chloride [extracellular space] <=> chloride [periplasm]. chloride (Cl-1) transport via diffusion (extracellular to periplasm), encoded by HGMBMBNG_03508 or HGMBMBNG_02847 or HGMBMBNG_02370 or HGMBMBNG_01542.
- D-cysteine zwitterion [extracellular space] <=> D-cysteine zwitterion [periplasm]. D-cysteine transport via diffusion (extracellular to periplasm), encoded by HGMBMBNG_03508 or HGMBMBNG_02847 or HGMBMBNG_02370 or HGMBMBNG_01542.
- guanosine 5'-monophosphate(2-) [extracellular space] <=> guanosine 5'-monophosphate(2-) [periplasm]. GMP transport via diffusion (extracellular to periplasm), encoded by HGMBMBNG_01542 or HGMBMBNG_03508 or HGMBMBNG_02847 or HGMBMBNG_02370.
- IMP(2-) [extracellular space] <=> IMP(2-) [periplasm]. IMP transport via diffusion (extracellular to periplasm), encoded by HGMBMBNG_03508 or HGMBMBNG_02847 or HGMBMBNG_02370 or HGMBMBNG_01542.
- 1-(sn-glycero-3-O-phosphonato)-1D-myo-inositol [extracellular space] <=> 1-(sn-glycero-3-O-phosphonato)-1D-myo-inositol [periplasm]. glycero-3-phospho-1-inositol transport via diffusion (extracellular to periplasm), encoded by HGMBMBNG_03508 or HGMBMBNG_02847 or HGMBMBNG_02370 or HGMBMBNG_01542.
- sn-glycero-3-phosphoglycerol(1-) [extracellular space] <=> sn-glycero-3-phosphoglycerol(1-) [periplasm]. glycerophoglycerol transport via diffusion (extracellular to periplasm), encoded by HGMBMBNG_03508 or HGMBMBNG_02847 or HGMBMBNG_02370 or HGMBMBNG_01542.
- glycerophosphatidylethanolamine [extracellular space] <=> glycerophosphatidylethanolamine [periplasm]. glycero-3-phosphoethanolamine transport via diffusion (extracellular to periplasm), encoded by HGMBMBNG_02847 or HGMBMBNG_02370 or HGMBMBNG_01542 or HGMBMBNG_03508.
- choline alfoscerate [extracellular space] <=> choline alfoscerate [periplasm]. glycero-3-phosphocholine transport via diffusion (extracellular to periplasm), encoded by HGMBMBNG_03508 or HGMBMBNG_02847 or HGMBMBNG_02370 or HGMBMBNG_01542.
- uridine 5'-monophosphate(2-) [extracellular space] <=> uridine 5'-monophosphate(2-) [periplasm]. UMP transport via diffusion (extracellular to periplasm), encoded by HGMBMBNG_02847 or HGMBMBNG_02370 or HGMBMBNG_01542 or HGMBMBNG_03508.
- D-glucopyranose 1-phosphate(2-) [extracellular space] <=> D-glucopyranose 1-phosphate(2-) [periplasm]. D-glucose 1-phosphate transport via diffusion, encoded by HGMBMBNG_03508 or HGMBMBNG_02847 or HGMBMBNG_02370 or HGMBMBNG_01542.
- shikimate [extracellular space] <=> shikimate [periplasm]. shikimate transport via diffusion (extracellular to periplasm), encoded by HGMBMBNG_03508 or HGMBMBNG_02847 or HGMBMBNG_02370 or HGMBMBNG_01542.
- manganese(2+) [extracellular space] <=> manganese(2+) [periplasm]. Manganese (Mn+2) transport via diffusion (extracellular to periplasm), encoded by HGMBMBNG_03508 or HGMBMBNG_02847 or HGMBMBNG_02370 or HGMBMBNG_01542.
- alpha-D-galactose 1-phosphate(2-) [extracellular space] <=> alpha-D-galactose 1-phosphate(2-) [periplasm]. D-galactose 1-phosphate transport via diffusion (extracellular to periplasm), encoded by HGMBMBNG_03508 or HGMBMBNG_02847 or HGMBMBNG_02370 or HGMBMBNG_01542.
- superoxide [extracellular space] <=> superoxide [periplasm]. superoxide anion transport via diffusion (extracellular to periplasm), encoded by HGMBMBNG_02370 or HGMBMBNG_01542 or HGMBMBNG_03508 or HGMBMBNG_02847.
- L-homoserine [extracellular space] <=> L-homoserine [periplasm]. L-homoserine transport via diffusion (extracellular to periplasm), encoded by HGMBMBNG_03508 or HGMBMBNG_02847 or HGMBMBNG_02370 or HGMBMBNG_01542.
- sulfur dioxide [extracellular space] <=> sulfur dioxide [periplasm]. SO2 transport via diffusion (extracellular to periplasm), encoded by HGMBMBNG_03508 or HGMBMBNG_02847 or HGMBMBNG_02370 or HGMBMBNG_01542.
- 2'-deoxyadenosine 5'-monophosphate(2-) [extracellular space] <=> 2'-deoxyadenosine 5'-monophosphate(2-) [periplasm]. dAMP transport via diffusion (extracellular to periplasm), encoded by HGMBMBNG_03508 or HGMBMBNG_02847 or HGMBMBNG_02370 or HGMBMBNG_01542.
- 2'-deoxycytosine 5'-monophosphate(2-) [extracellular space] <=> 2'-deoxycytosine 5'-monophosphate(2-) [periplasm]. dCMP transport via diffusion (extracellular to periplasm), encoded by HGMBMBNG_03508 or HGMBMBNG_02847 or HGMBMBNG_02370 or HGMBMBNG_01542.
- 2'-deoxyguanosine 5'-monophosphate(2-) [extracellular space] <=> 2'-deoxyguanosine 5'-monophosphate(2-) [periplasm]. dGMP transport via diffusion (extracellular to periplasm), encoded by HGMBMBNG_03508 or HGMBMBNG_02847 or HGMBMBNG_02370 or HGMBMBNG_01542.
- dTMP(2-) [extracellular space] <=> dTMP(2-) [periplasm]. dTMP transport via diffusion (extracellular to periplasm), encoded by HGMBMBNG_03508 or HGMBMBNG_02847 or HGMBMBNG_02370 or HGMBMBNG_01542.
- O-acetyl-L-serine [extracellular space] <=> O-acetyl-L-serine [periplasm]. O-Acetyl-L-serine transport via diffusion (extracellular to periplasm), encoded by HGMBMBNG_02370 or HGMBMBNG_01542 or HGMBMBNG_03508 or HGMBMBNG_02847.
- D-alanyl-D-alanine zwitterion [extracellular space] <=> D-alanyl-D-alanine zwitterion [periplasm]. D-alanyl-D-alanine (DalaDala) transport via diffusion (extracellular to periplasm), encoded by HGMBMBNG_03508 or HGMBMBNG_02847 or HGMBMBNG_02370 or HGMBMBNG_01542.
- (S)-malate(2-) [extracellular space] <=> (S)-malate(2-) [periplasm]. Malate transport via diffusion (extracellular to periplasm), encoded by HGMBMBNG_03508 or HGMBMBNG_02847 or HGMBMBNG_02370 or HGMBMBNG_01542.
- nitrate [extracellular space] <=> nitrate [periplasm]. nitrate transport via diffusion (extracellular to periplasm), encoded by HGMBMBNG_02370 or HGMBMBNG_03508 or HGMBMBNG_02847 or HGMBMBNG_01542.
- D-ribofuranose [extracellular space] <=> D-ribofuranose [periplasm]. ribose transport via diffusion (extracellular to periplasm), encoded by HGMBMBNG_03508 or HGMBMBNG_02847 or HGMBMBNG_02370 or HGMBMBNG_01542.
- thiamine(1+) [extracellular space] <=> thiamine(1+) [periplasm]. Thiamine transport via diffusion (extracellular to periplasm), encoded by HGMBMBNG_03508 or HGMBMBNG_02847 or HGMBMBNG_02370 or HGMBMBNG_01542.
- L-xylulose [extracellular space] <=> L-xylulose [periplasm]. L-xylulose transport via diffusion (extracellular to periplasm), encoded by HGMBMBNG_03508 or HGMBMBNG_02847 or HGMBMBNG_02370 or HGMBMBNG_01542.
- aldehydo-D-allose [extracellular space] <=> aldehydo-D-allose [periplasm]. Allose transport via diffusion (extracellular to periplasm), encoded by HGMBMBNG_02847 or HGMBMBNG_03508 or HGMBMBNG_02370 or HGMBMBNG_01542.
- 3,4-dihydroxyphenylacetaldehyde [extracellular space] <=> 3,4-dihydroxyphenylacetaldehyde [periplasm]. dihydroxyphenylacetaldehyde transport via diffusion (extracellular to periplasm), encoded by HGMBMBNG_03508 or HGMBMBNG_02847 or HGMBMBNG_02370 or HGMBMBNG_01542.
- L-proline [extracellular space] <=> L-proline [periplasm]. L-proline transport via diffusion (extracellular to periplasm), encoded by HGMBMBNG_02370 or HGMBMBNG_01542 or HGMBMBNG_03508 or HGMBMBNG_02847.
- guanosine [extracellular space] <=> guanosine [periplasm]. guanosine transport via diffusion (extracellular to periplasm), encoded by HGMBMBNG_03508 or HGMBMBNG_02847 or HGMBMBNG_02370 or HGMBMBNG_01542.
- D-glucitol [extracellular space] <=> D-glucitol [periplasm]. D-sorbitol transport via diffusion (extracellular to periplasm), encoded by HGMBMBNG_03508 or HGMBMBNG_02847 or HGMBMBNG_02370 or HGMBMBNG_01542.
- formate [extracellular space] <=> formate [periplasm]. formate transport via diffusion (extracellular to periplasm), encoded by HGMBMBNG_03508 or HGMBMBNG_02847 or HGMBMBNG_02370 or HGMBMBNG_01542.
- 2-oxoglutarate(2-) [extracellular space] <=> 2-oxoglutarate(2-) [periplasm]. alpha-ketoglutarate transport via diffusion (extracellular to periplasm), encoded by HGMBMBNG_03508 or HGMBMBNG_02847 or HGMBMBNG_02370 or HGMBMBNG_01542.
- 1-(5-hydroxy-2-oxo-2,3-dihydroimidazol-4-yl)urea [extracellular space] <=> 1-(5-hydroxy-2-oxo-2,3-dihydroimidazol-4-yl)urea [periplasm]. allantoin transport via diffusion (extracellular to periplasm), encoded by HGMBMBNG_03508 or HGMBMBNG_02847 or HGMBMBNG_02370 or HGMBMBNG_01542.
- L-asparagine [extracellular space] <=> L-asparagine [periplasm]. L-asparagine transport via diffusion (extracellular to periplasm), encoded by HGMBMBNG_03508 or HGMBMBNG_02847 or HGMBMBNG_02370 or HGMBMBNG_01542.
- propanal [extracellular space] <=> propanal [periplasm]. propanal transport via diffusion (extracellular to periplasm), encoded by HGMBMBNG_03508 or HGMBMBNG_02847 or HGMBMBNG_02370 or HGMBMBNG_01542.
- calcium(2+) [extracellular space] <=> calcium(2+) [periplasm]. calcium (Ca+2) transport via diffusion (extracellular to periplasm) (EC 3.6.3.8), encoded by HGMBMBNG_03508 or HGMBMBNG_02847 or HGMBMBNG_02370 or HGMBMBNG_01542.
- copper(1+) [extracellular space] <=> copper(1+) [periplasm]. copper (Cu+1) transport via diffusion (extracellular to periplasm), encoded by HGMBMBNG_03508 or HGMBMBNG_02847 or HGMBMBNG_02370 or HGMBMBNG_01542.
- (R)-propane-1,2-diol [extracellular space] <=> (R)-propane-1,2-diol [periplasm]. (R)-Propane-1,2-diol transport via diffusion (extracellular to periplasm), encoded by HGMBMBNG_03508 or HGMBMBNG_02847 or HGMBMBNG_02370 or HGMBMBNG_01542.
- L-prolinylglycine zwitterion [extracellular space] <=> L-prolinylglycine zwitterion [periplasm]. L-Prolinylglycine transport via diffusion (extracellular to periplasm), encoded by HGMBMBNG_03508 or HGMBMBNG_02847 or HGMBMBNG_02370 or HGMBMBNG_01542.
- beta-D-fructofuranose 6-phosphate(2-) [extracellular space] <=> beta-D-fructofuranose 6-phosphate(2-) [periplasm]. fructose 6-phosphate transport via diffusion (extracellular to periplasm), encoded by HGMBMBNG_03508 or HGMBMBNG_02847 or HGMBMBNG_02370 or HGMBMBNG_01542.
- alpha-D-glucosamine 6-phosphate(1-) [extracellular space] <=> alpha-D-glucosamine 6-phosphate(1-) [periplasm]. D-glucosamine 6-phosphate transport via diffusion (extracellular to periplasm), encoded by HGMBMBNG_03508 or HGMBMBNG_02847 or HGMBMBNG_02370 or HGMBMBNG_01542.
- L-cysteinylglycine zwitterion [extracellular space] <=> L-cysteinylglycine zwitterion [periplasm]. L-Cysteinylglycine transport via diffusion (extracellular to periplasm), encoded by HGMBMBNG_03508 or HGMBMBNG_02847 or HGMBMBNG_02370 or HGMBMBNG_01542.
- glutathione disulfide(2-) [extracellular space] <=> glutathione disulfide(2-) [periplasm]. glutathione (ox) transport via diffusion (extracellular to periplasm), encoded by HGMBMBNG_03508 or HGMBMBNG_02847 or HGMBMBNG_02370 or HGMBMBNG_01542.
- glutathionate(1-) [extracellular space] <=> glutathionate(1-) [periplasm]. glutathione transport via diffusion (extracellular to periplasm), encoded by HGMBMBNG_03508 or HGMBMBNG_02847 or HGMBMBNG_02370 or HGMBMBNG_01542.
- L-galactonate [extracellular space] <=> L-galactonate [periplasm]. L-galactonate transport via diffusion (extracellular to periplasm), encoded by HGMBMBNG_01542 or HGMBMBNG_02370 or HGMBMBNG_02847 or HGMBMBNG_03508.
- (R)-malate(2-) [extracellular space] <=> (R)-malate(2-) [periplasm]. D-Malate transport via diffusion (extracellular to periplasm), encoded by HGMBMBNG_02370 or HGMBMBNG_01542 or HGMBMBNG_03508 or HGMBMBNG_02847.
- orotate [extracellular space] <=> orotate [periplasm]. Orotate transport via diffusion (extracellular to periplasm), encoded by HGMBMBNG_02370 or HGMBMBNG_02847 or HGMBMBNG_01542 or HGMBMBNG_03508.
- 5-dehydro-D-gluconate [extracellular space] <=> 5-dehydro-D-gluconate [periplasm]. 5-Dehydro-D-gluconate transport via diffusion (extracellular to periplasm), encoded by HGMBMBNG_02370 or HGMBMBNG_03508 or HGMBMBNG_02847 or HGMBMBNG_01542.
- tungstate [extracellular space] <=> tungstate [periplasm]. tungstate transport via diffusion (extracellular to periplasm), encoded by HGMBMBNG_02847 or HGMBMBNG_01542 or HGMBMBNG_02370 or HGMBMBNG_03508.
- S-methyl-5-thio-D-ribofuranose [extracellular space] <=> S-methyl-5-thio-D-ribofuranose [periplasm]. 5-Methylthio-D-ribose transport via proton diffusion (extracellular to periplasm), encoded by HGMBMBNG_02370 or HGMBMBNG_02847 or HGMBMBNG_01542 or HGMBMBNG_03508.
- propionate [extracellular space] <=> propionate [periplasm]. propionate transport via diffusion, encoded by HGMBMBNG_03508 or HGMBMBNG_02370 or HGMBMBNG_02847 or HGMBMBNG_01542.
- psicosyllysine(1+) [extracellular space] <=> psicosyllysine(1+) [periplasm]. psicoselysine transporter via diffusion (extracellular), encoded by HGMBMBNG_02847 or HGMBMBNG_01542 or HGMBMBNG_02370 or HGMBMBNG_03508.
- thymine [extracellular space] <=> thymine [periplasm]. thymine transport via diffusion (extracellular to periplasm), encoded by HGMBMBNG_03508 or HGMBMBNG_02370 or HGMBMBNG_01542 or HGMBMBNG_02847.
- L-alanyl-D-glutamate(1-) [extracellular space] <=> L-alanyl-D-glutamate(1-) [periplasm]. L-alanyl-D-glutamate transport via diffusion (extracellular to periplasm), encoded by HGMBMBNG_01542 or HGMBMBNG_02370 or HGMBMBNG_03508 or HGMBMBNG_02847.
- 3-hydroxypropionate [extracellular space] <=> 3-hydroxypropionate [periplasm]. 3-hydroxypropionate transport via diffusion (extracellular to periplasm), encoded by HGMBMBNG_02370 or HGMBMBNG_02847 or HGMBMBNG_01542 or HGMBMBNG_03508.
- minocycline zwitterion [extracellular space] <=> minocycline zwitterion [periplasm]. Minocycline transport via diffusion (extracellular to periplasm), encoded by HGMBMBNG_02370 or HGMBMBNG_03508 or HGMBMBNG_02847 or HGMBMBNG_01542.
- doxorubicin [extracellular space] <=> doxorubicin [periplasm]. Doxorubicin transport via diffusion (extracellular to periplasm), encoded by HGMBMBNG_02847 or HGMBMBNG_01542 or HGMBMBNG_02370 or HGMBMBNG_03508.
- selenate [extracellular space] <=> selenate [periplasm]. selenate transport via diffusion (extracellular to periplasm), encoded by HGMBMBNG_02370 or HGMBMBNG_02847 or HGMBMBNG_01542 or HGMBMBNG_03508.
- methanol [extracellular space] <=> methanol [periplasm]. Methanol transport via diffusion (extracellular to periplasm), encoded by HGMBMBNG_02847 or HGMBMBNG_02370 or HGMBMBNG_01542 or HGMBMBNG_03508.
- tetracycline zwitterion [extracellular space] <=> tetracycline zwitterion [periplasm]. Tetracycline transport via diffusion (extracellular to periplasm), encoded by HGMBMBNG_02847 or HGMBMBNG_03508 or HGMBMBNG_02370 or HGMBMBNG_01542.
- chloramphenicol [extracellular space] <=> chloramphenicol [periplasm]. Chloramphenicol transport via diffusion (extracellular to periplasm), encoded by HGMBMBNG_01542 or HGMBMBNG_02847 or HGMBMBNG_02370 or HGMBMBNG_03508.
- L-alanyl-L-glutamate(1-) [extracellular space] <=> L-alanyl-L-glutamate(1-) [periplasm]. L-alanyl-L-glutamate transport via diffusion (extracellular to periplasm), encoded by HGMBMBNG_02370 or HGMBMBNG_03508 or HGMBMBNG_02847 or HGMBMBNG_01542.
- selenite(2-) [extracellular space] <=> selenite(2-) [periplasm]. selenite transport via diffusion (extracellular to periplasm), encoded by HGMBMBNG_02370 or HGMBMBNG_02847 or HGMBMBNG_01542 or HGMBMBNG_03508.
- D-tartrate(2-) [extracellular space] <=> D-tartrate(2-) [periplasm]. D-tartrate transport via diffusion (extracellular to periplasm), encoded by HGMBMBNG_02370 or HGMBMBNG_01542 or HGMBMBNG_03508 or HGMBMBNG_02847.
- biotinate [extracellular space] <=> biotinate [periplasm]. Biotin transport via diffusion (extracellular to periplasm), encoded by HGMBMBNG_01542 or HGMBMBNG_02370 or HGMBMBNG_03508 or HGMBMBNG_02847.
- hydroquinone O-beta-D-glucopyranoside [extracellular space] => hydroquinone O-beta-D-glucopyranoside [periplasm]. arbutin transport via diffusion (extracellular to periplasm), encoded by HGMBMBNG_01542 or HGMBMBNG_02847 or HGMBMBNG_02370 or HGMBMBNG_03508.
- pyridoxal [extracellular space] <=> pyridoxal [periplasm]. pyridoxal transport via diffusion (extracellular), encoded by HGMBMBNG_01542 or HGMBMBNG_02847 or HGMBMBNG_02370 or HGMBMBNG_03508.
- pyridoxine [extracellular space] <=> pyridoxine [periplasm]. pyridoxine transport via diffusion (extracellular), encoded by HGMBMBNG_01542 or HGMBMBNG_02847 or HGMBMBNG_02370 or HGMBMBNG_03508.
- D-xylonate [extracellular space] <=> D-xylonate [periplasm]. D-xylonate transport via diffusion (extracellular), encoded by HGMBMBNG_02370 or HGMBMBNG_02847 or HGMBMBNG_01542.
- pyridoxaminium(1+) [extracellular space] <=> pyridoxaminium(1+) [periplasm]. pyridoxamine transport via diffusion (extracellular), encoded by HGMBMBNG_01542 or HGMBMBNG_02847 or HGMBMBNG_02370 or HGMBMBNG_03508.
- pseudouridine [extracellular space] <=> pseudouridine [periplasm]. Pseudouridine transport via diffusion (extracellular to periplasm), encoded by HGMBMBNG_02847 or HGMBMBNG_02370 or HGMBMBNG_01542 or HGMBMBNG_03508.
- N,N'-diacetylchitobiose [extracellular space] <=> N,N'-diacetylchitobiose [periplasm]. chitobiose transport via diffusion (extracellular to periplasm), encoded by HGMBMBNG_01542 or HGMBMBNG_02847 or HGMBMBNG_02370 or HGMBMBNG_03508 or HGMBMBNG_03137.
- (S)-carnitine [extracellular space] <=> (S)-carnitine [periplasm]. D-carnitine transport via diffusion (extracellular to periplasm), encoded by HGMBMBNG_02370 or HGMBMBNG_01542 or HGMBMBNG_03508 or HGMBMBNG_02847.
- cellobiose [extracellular space] <=> cellobiose [periplasm]. Cellobiose transport via diffusion (extracellular to periplasm), encoded by HGMBMBNG_03508 or HGMBMBNG_02370 or HGMBMBNG_02847 or HGMBMBNG_01542.
- 7H-purine-2,6,8-triol [extracellular space] <=> 7H-purine-2,6,8-triol [periplasm]. uric acid transport, encoded by HGMBMBNG_01542 or HGMBMBNG_03508 or HGMBMBNG_02847 or HGMBMBNG_02370.
- fluoride [periplasm] <=> fluoride [extracellular space]. Fluoride transport via diffusion, encoded by HGMBMBNG_03508 or HGMBMBNG_02847 or HGMBMBNG_01542 or HGMBMBNG_02370.
- L-cystine [extracellular space] <=> L-cystine [periplasm]. L cystine transport via diffusion extracellular to periplasm, encoded by HGMBMBNG_02847 or HGMBMBNG_03508 or HGMBMBNG_02370 or HGMBMBNG_01542.
- (-)-quinic acid [extracellular space] <=> (-)-quinic acid [periplasm]. Quinate transport via diffusion (extracellular to periplasm), encoded by HGMBMBNG_01542 or HGMBMBNG_02370 or HGMBMBNG_03508 or HGMBMBNG_02847.